# Glutathione metabolism - Mycobacterium tuberculosis variant bovis BCG Tokyo 172
KEGG pathway mbt00480
Organism: Mycobacterium tuberculosis variant bovis BCG Tokyo 172 (Prokaryotes > Bacteria > Actinomycetota > Mycobacterium)
The steps and any description are KEGG's general ones. This genome's genes are matched to them by orthology.
Class: Metabolism > Metabolism of other amino acids

[Reactions]
  L-Glutamate => gamma-L-Glutamyl-L-cysteine. ATP + L-Glutamate + L-Cysteine <=> ADP + Orthophosphate + gamma-L-Glutamyl-L-cysteine (R00894, EC 6.3.2.2). Catalysed by glutamate---cysteine ligase: gshA (JTY_3765); glutamate---cysteine ligase / carboxylate-amine ligase: JTY_0442.
  5-Oxoproline => L-Glutamate. ATP + 5-Oxoproline + 2 H2O <=> ADP + Orthophosphate + L-Glutamate (R00251, EC 3.5.2.9). Catalysed by 5-oxoprolinase (ATP-hydrolysing): oplA (JTY_0273).
  Glutathione => Cys-Gly + L-Glutamate. Glutathione + H2O <=> Cys-Gly + L-Glutamate (R00494, EC 3.4.19.13). Catalysed by gamma-glutamyltranspeptidase / glutathione hydrolase: ggtA (JTY_0795), ggtB (JTY_2402).
  Cys-Gly => Glycine + L-Cysteine. Cys-Gly + H2O <=> L-Cysteine + Glycine (R00899, EC 3.4.11.1, 3.4.11.2). Catalysed by leucyl aminopeptidase: pepB (JTY_2223); aminopeptidase N: pepN (JTY_2481).
  Glutathione + L-Amino acid => (5-L-Glutamyl)-L-amino acid + Cys-Gly. Glutathione + L-Amino acid <=> Cys-Gly + (5-L-Glutamyl)-L-amino acid (R01262, EC 2.3.2.2). Catalysed by gamma-glutamyltranspeptidase / glutathione hydrolase: ggtA, ggtB.
  R-S-Glutathione => R-S-Cysteinylglycine + L-Glutamate. R-S-Glutathione + H2O <=> R-S-Cysteinylglycine + L-Glutamate (R03916, EC 2.3.2.2). Catalysed by gamma-glutamyltranspeptidase / glutathione hydrolase: ggtA, ggtB.
  R-S-Cysteinylglycine => S-Substituted L-cysteine + Glycine. R-S-Cysteinylglycine + H2O <=> S-Substituted L-cysteine + Glycine (R04951, EC 3.4.11.1, 3.4.11.2). Catalysed by leucyl aminopeptidase: pepB; aminopeptidase N: pepN.
  NADP+ => NADPH. Isocitrate + NADP+ <=> 2-Oxoglutarate + CO2 + NADPH + H+ (R00267, EC 1.1.1.42). Catalysed by isocitrate dehydrogenase: icd2 (JTY_0068), icd1 (JTY_3409).
  NADP+ => NADPH. 6-Phospho-D-gluconate + NADP+ <=> D-Ribulose 5-phosphate + CO2 + NADPH + H+ (R01528, EC 1.1.1.44). Catalysed by 6-phosphogluconate dehydrogenase: gnd2 (JTY_1156), gnd1 (JTY_1864).
  NADP+ => NADPH. beta-D-Glucose 6-phosphate + NADP+ <=> D-Glucono-1,5-lactone 6-phosphate + NADPH + H+ (R02736, EC 1.1.1.363, 1.1.1.49). Catalysed by glucose-6-phosphate 1-dehydrogenase: zwf1 (JTY_1155), zwf2 (JTY_1483).
  Putrescine => Spermidine. S-Adenosylmethioninamine + Putrescine <=> 5'-Methylthioadenosine + Spermidine (R01920, EC 2.5.1.16). Catalysed by spermidine synthase: speE (JTY_2619).
  Cadaverine => Aminopropylcadaverine. S-Adenosylmethioninamine + Cadaverine <=> 5'-Methylthioadenosine + Aminopropylcadaverine (R08359, EC 2.5.1.16). Catalysed by spermidine synthase: speE.

[Compounds on the reference map, across all species]
NADPH; NADP+; Acetyl-CoA; L-Glutamate; Glycine; Glutathione; Ascorbate; L-Ornithine; L-Cysteine; Glutathione disulfide; Putrescine; L-Amino acid; Spermidine; gamma-L-Glutamyl-L-cysteine; Spermine; RX; Cys-Gly; Cadaverine; 5-Oxoproline; Trypanothione; R-S-Glutathione; Trypanothione disulfide; Bis-gamma-glutamylcystine; (5-L-Glutamyl)-L-amino acid; Dehydroascorbate; S-Substituted L-cysteine; S-Substituted N-acetyl-L-cysteine; R-S-Cysteinylglycine; Glutathionylspermidine; Glutathionylspermine; Bis(glutathionyl)spermine; Bis(glutathionyl)spermine disulfide; Aminopropylcadaverine; Glutathionylaminopropylcadaverine; Homotrypanothione; Homotrypanothione disulfide; Tryparedoxin; Tryparedoxin disulfide

[Related pathways]
  Arginine biosynthesis; Alanine, aspartate and glutamate metabolism; Cysteine and methionine metabolism; Taurine and hypotaurine metabolism; Cyanoamino acid metabolism
